# Cardiolipin Biosynthesis CL(22:5(4Z,7Z,10Z,13Z,16Z)/18:1(9Z)/18:1(9Z)/14:0) (SMP0241288)

Organism: Homo sapiens
Category: Metabolite Pathway / Metabolic

## Description
Cardiolipin (CL) is an important component of the inner mitochondrial membrane where it constitutes about 20% of the total lipid composition. It is essential for the optimal function of numerous enzymes that are involved in mitochondrial energy metabolism (Wikipedia). Cardiolipin biosynthesis occurs mainly in the mitochondria, but there also exists an alternative synthesis route for CDP-diacylglycerol that takes place in the endoplasmic reticulum. This second route may supplement this pathway. All membrane-localized enzymes are coloured dark green in the image. First, dihydroxyacetone phosphate (or glycerone phosphate) from glycolysis is used by the cytosolic enzyme glycerol-3-phosphate dehydrogenase [NAD(+)] to synthesize sn-glycerol 3-phosphate. Second, the mitochondrial outer membrane enzyme glycerol-3-phosphate acyltransferase esterifies an acyl-group to the sn-1 position of sn-glycerol 3-phosphate to form 1-acyl-sn-glycerol 3-phosphate (lysophosphatidic acid or LPA). Third, the enzyme 1-acyl-sn-glycerol-3-phosphate acyltransferase converts LPA into phosphatidic acid (PA or 1,2-diacyl-sn-glycerol 3-phosphate) by esterifying an acyl-group to the sn-2 position of the glycerol backbone. PA is then transferred to the inner mitochondrial membrane to continue cardiolipin synthesis. Fourth, magnesium-dependent phosphatidate cytidylyltransferase catalyzes the conversion of PA into CDP-diacylglycerol. Fifth, CDP-diacylglycerol--glycerol-3-phosphate 3-phosphatidyltransferase synthesizes phosphatidylglycerophosphate (PGP). Sixth, phosphatidylglycerophosphatase and protein-tyrosine phosphatase dephosphorylates PGP to form phosphatidylglycerol (PG). Last, cardiolipin synthase catalyzes the synthesis of cardiolipin by transferring a phosphatidyl group from a second CDP-diacylglycerol to PG. It requires a divalent metal cation cofactor.

## Reactions among these elements
1. Dihydroxyacetone phosphate + NADH => Glycerol 3-phosphate + NAD; catalyst: Glycerol-3-phosphate dehydrogenase [NAD(+)], cytoplasmic (GPD1)
2. Osbondoyl-CoA + Glycerol 3-phosphate => Coenzyme A + LysoPA(22:5(4Z,7Z,10Z,13Z,16Z)/0:0); catalyst: Glycerol-3-phosphate acyltransferase (GPAM)
3. LysoPA(22:5(4Z,7Z,10Z,13Z,16Z)/0:0) + Oleoyl-CoA => PA(22:5(4Z,7Z,10Z,13Z,16Z)/18:1(9Z)) + Coenzyme A; catalyst: 1-Acyl-sn-glycerol-3-phosphate acyltransferase epsilon (AGPAT5)
4. Cytidine triphosphate + PA(22:5(4Z,7Z,10Z,13Z,16Z)/18:1(9Z)) => Pyrophosphate + CDP-DG(22:5(4Z,7Z,10Z,13Z,16Z)/18:1(9Z)); catalyst: Phosphatidate cytidylyltransferase 2 (CDS2)
5. CDP-DG(22:5(4Z,7Z,10Z,13Z,16Z)/18:1(9Z)) + Glycerol 3-phosphate => PGP(22:5(4Z,7Z,10Z,13Z,16Z)/18:1(9Z)) + Cytidine monophosphate; catalyst: CDP-diacylglycerol--glycerol-3-phosphate 3-phosphatidyltransferase, mitochondrial (PGS1)

## Proteins
Glycerol-3-phosphate dehydrogenase [NAD(+)], cytoplasmic (GPD1, P21695); 1-Acyl-sn-glycerol-3-phosphate acyltransferase epsilon (AGPAT5, Q9NUQ2); Phosphatidate cytidylyltransferase 2 (CDS2, O95674); CDP-diacylglycerol--glycerol-3-phosphate 3-phosphatidyltransferase, mitochondrial (PGS1, Q32NB8); Phosphatidylglycerophosphatase and protein-tyrosine phosphatase 1 (PTPMT1, Q8WUK0); Cardiolipin synthase (CRLS1, Q9UJA2); Glycerol-3-phosphate acyltransferase

## Genes in the diagram
GPAM

## Metabolites
CDP-DG(18:1(9Z)/14:0); CDP-DG(22:5(4Z,7Z,10Z,13Z,16Z)/18:1(9Z)); Coenzyme A; Cytidine monophosphate; Cytidine triphosphate; Dihydroxyacetone phosphate; Glycerol 3-phosphate; Hydrogen Ion; LysoPA(22:5(4Z,7Z,10Z,13Z,16Z)/0:0); NAD; NADH; Oleoyl-CoA; Osbondoyl-CoA; PA(22:5(4Z,7Z,10Z,13Z,16Z)/18:1(9Z)); PG(16:0/16:0); PGP(22:5(4Z,7Z,10Z,13Z,16Z)/18:1(9Z)); Phosphate; Pyrophosphate; Water

## References
PMID 16678169, PMID 21173190, PMID 22409430, PMID 18238778, PMID 24549054, PMID 7772607, PMID 14702039, PMID 17974005